De Novo Triacylglycerol Biosynthesis TG(i-22:0/a-25:0/17:0) (SMP0042078, PW042982)

Organism: Homo sapiens
Category: Metabolite Pathway / Metabolic

Reactions
1. NADH + Dihydroxyacetone phosphate + Hydrogen Ion => NAD + Glycerol 3-phosphate; catalyst: Glycerol-3-phosphate dehydrogenase [NAD(+)], cytoplasmic (GPD1)
2. Isodocosanoyl-CoA + Glycerol 3-phosphate => Coenzyme A + LPA(i-22:0/0:0); catalyst: Glycerol-3-phosphate acyltransferase 1, mitochondrial (GPAM)
3. LPA(i-22:0/0:0) + Anteisopentacosanoyl-CoA => Coenzyme A + PA(i-22:0/a-25:0); catalyst: 1-acyl-sn-glycerol-3-phosphate acyltransferase alpha (AGPAT1)
4. Water + PA(i-22:0/a-25:0) => DG(i-22:0/a-25:0/0:0) + Phosphate; catalyst: Phosphatidate phosphatase LPIN1 (LPIN1)
5. DG(i-22:0/a-25:0/0:0) + Heptadecanoyl-CoA => Coenzyme A + TG(i-22:0/a-25:0/17:0); catalyst: Diacylglycerol O-acyltransferase 1 (DGAT1)

Linked pathways
Glycolysis via Dihydroxyacetone phosphate

Proteins
Glycerol-3-phosphate acyltransferase 1, mitochondrial (GPAM, Q9HCL2); Glycerol-3-phosphate dehydrogenase [NAD(+)], cytoplasmic (GPD1, P21695); 1-acyl-sn-glycerol-3-phosphate acyltransferase alpha (AGPAT1, Q99943); Diacylglycerol O-acyltransferase 1 (DGAT1, O75907); Phosphatidate phosphatase LPIN1 (LPIN1, Q14693)

Metabolites
Anteisopentacosanoyl-CoA; Coenzyme A; DG(i-22:0/a-25:0/0:0); Dihydroxyacetone phosphate; Glycerol 3-phosphate; Heptadecanoyl-CoA; Hydrogen Ion; Isodocosanoyl-CoA; LPA(i-22:0/0:0); NAD; NADH; PA(i-22:0/a-25:0); Phosphate; TG(i-22:0/a-25:0/17:0); Water

Summary
A triglyceride (TG, triacylglycerol, TAG, or triacylglyceride) is an ester derived from glycerol and three fatty acids. Triglycerides are the main constituents of body fat in humans and other animals, as well as vegetable fat. They are also present in the blood to enable the bidirectional transference of adipose fat and blood glucose from the liver, and are a major component of human skin oils. (Wikipedia) De novo biosynthesis of triglycerides is also known as the phosphatidic acid pathway, and it is mainly associated with the liver and adipose tissue. All membrane-localized enzymes are coloured dark green in the image. First, dihydroxyacetone phosphate (or glycerone phosphate) from glycolysis is used by the cytosolic enzyme glycerol-3-phosphate dehydrogenase [NAD(+)] to synthesize sn-glycerol 3-phosphate. Second, the mitochondrial outer membrane enzyme glycerol-3-phosphate acyltransferase esterifies an acyl-group to the sn-1 position of sn-glycerol 3-phosphate to form 1-acyl-sn-glycerol 3-phosphate (lysophosphatidic acid or LPA). The next three steps are localized to the endoplasmic reticulum membrane. The enzyme 1-acyl-sn-glycerol-3-phosphate acyltransferase converts LPA into phosphatidic acid (1,2-diacyl-sn-glycerol 3-phosphate) by esterifying an acyl-group to the sn-2 position of the glycerol backbone. Next, magnesium-dependent phosphatidate phosphatase catalyzes the conversion of phosphatidic acid into diacylglycerol. Last, the enzyme diacylglycerol O-acyltransferase synthesizes triacylglycerol from diacylglycerol and a fatty acyl-CoA.

References
PMID 18238778, PMID 21873652, PMID 16214399, PMID 8944226, PMID 24549054, PMID 7772607, PMID 14702039, PMID 17974005